mouse brain-specific GEM (BaloniLab/iMiceBrain): Glyoxylate and dicarboxylate metabolism
Organism: Mus musculus
13 reactions and 29 genes.

- H+ + 3-Hydroxypyruvate → CO2 + Glycolaldehyde in the mitochondrion. Hydroxypyruvate decarboxylase, mitochondria (EC 4.1.1.40), no gene assigned.
- NAD+ + H2O + Glycolaldehyde → 2 H+ + NADH + Glycolate in the mitochondrion. Glycolaldehyde dehydrogenase, mitochondrial (EC 1.2.1.21), encoded by Aldh6a1 or Aldh5a1 or Aldh4a1 or Aldh18a1 or Aldh2 or Aldh1b1.
- H2O + NAD+ + Glyoxylate → 2 H+ + NADH + Oxalate in the cytoplasm. Glyoxylate oxidase, encoded by Ldha or Uevld or (Ldhb and Ldha) or Ldhd or Ldhal6b or Ldhb or Ldhc.
- ATP + D-Xylulose → H+ + ADP + D-Xylulose 1-Phosphate in the cytoplasm. Ketohexokinase (D-xylulose), encoded by Khk.
- D-Xylulose 1-Phosphate ⇌ Dihydroxyacetone Phosphate + Glycolaldehyde in the cytoplasm. D-Fructose 1-phosphate D-glyceraldehyde-3-phosphate-lyase (EC 4.1.2.19), encoded by Aldoa or Aldob or Aldoc.
- H2O + NAD+ + Glycolaldehyde → 2 H+ + NADH + Glycolate in the cytoplasm. Glycolaldehyde dehydrogenase (EC 1.2.1.21), encoded by Aldh3a1 or Aldh9a1 or Aldh1a2 or Aldh3a2 or Aldh3b3 or Aldh3b2 or Aldh3b1 or Aldh1a1 or Aldh7a1 or Aldh1a3.
- H+ + NADPH + Glyoxylate → NADP+ + Glycolate in the mitochondrion. Glycolate dehydrogenase (NADP), mitochondrial (EC 1.1.1.79), no gene assigned.
- H+ + 3-Hydroxypyruvate → CO2 + Glycolaldehyde in the cytoplasm. Hydroxypyruvate decarboxylase (EC 4.1.1.40), no gene assigned.
- H+ + NADPH + Glyoxylate → NADP+ + Glycolate in the cytoplasm. Glycolate dehydrogenase (NADP) (EC 1.1.1.79), encoded by Grhpr.
- Oxygen + Glycolate → Hydrogen Peroxide + Glyoxylate in the peroxisome. (S)-2-hydroxy-acid oxidase (EC 1.1.3.15), encoded by Hao2 or Hao1.
- Oxygen + H2O + Glyoxylate → H+ + Hydrogen Peroxide + Oxalate in the peroxisome. Glyoxylate oxidase, peroxisomal (EC 1.2.3.5), encoded by Hao1 or Hao2.
- H+ + NADPH + 3-Hydroxypyruvate → NADP+ + D-Glycerate in the cytoplasm. Hydroxypyruvate reductase (NADPH) (EC 1.1.1.79, 1.1.1.81), encoded by Grhpr.
- ATP + D-Glycerate → H+ + ADP + 2-Phospho-D-Glycerate in the cytoplasm. Glycerate kinase (EC 2.7.1.165, 2.7.1.31), no gene assigned.

Genes: Ldha, Uevld, Ldhb, Ldhd, Ldhal6b, Ldhc, Khk, Aldoa, Aldob, Aldoc, Aldh3a1, Aldh9a1, Aldh1a2, Aldh3a2, Aldh3b3, Aldh3b2, Aldh3b1, Aldh1a1, Aldh7a1, Aldh1a3, Aldh6a1, Aldh5a1, Aldh4a1, Aldh18a1, Aldh2, Aldh1b1, Hao1, Hao2, Grhpr